glycolate and glyoxylate degradation I in an organism that the file does not name
Subsystem of halo_metacycmodel_50 (Halo-GEM), a genome-scale metabolic model of an organism that the file does not name. It holds 4 reactions and 7 genes.

- an oxidized electron carrier + glycolate -> A(H2) + glyoxylate in the system. glycolate dehydrogenase;glycolate oxidase (EC 1.1.99.14), encoded by g1103 or g1104 or g1105.
- 2 glyoxylate + H+ -> CO2 + tartronate semialdehyde in the system. glyoxylate carboligase (EC 4.1.1.47), encoded by g3355.
- (R)-glycerate + NAD+ <-> NADH + H+ + tartronate semialdehyde in the system. tartronate semialdehyde reductase, encoded by g3357.
- ATP + (R)-glycerate -> 2-phospho-D-glycerate + ADP + H+ in the system. glycerate 2-kinase (EC 2.7.1.165), encoded by g1238 or g3358.